AGORA2 Escherichia coli KTE139: Vitamin A metabolism
Organism: Escherichia coli KTE139
4 reactions and 15 genes.

1. Retinol Dehydrogenase (All-Trans) (RDH1), EC 1.1.1.1, 1.1.1.105
   Nicotinamide adenine dinucleotide + All-trans-Retinol ⇌ proton + Nicotinamide adenine dinucleotide - reduced + All-trans-Retinal  (cytosol)
   Genes: WP_001058819.1 or WP_000645210.1 or WK3_RS15985 or WK3_RS01200 or WK3_RS04875 or WP_000061766.1 or WK3_RS15000 or WK3_RS18720 or WK3_RS20590 or WP_000646085.1 or WP_000234742.1

2. Retinol Isomerase (11-Cis) (RETI1), EC 5.2.1.7
   All-trans-Retinol ⇌ 11-cis-retinol  (cytosol)
   Genes: WP_001216325.1

3. Long-Chain-Alcohol O-Fatty-Acyltransferase (HMR_6671), EC 2.3.1.75, 2.3.1.76, 2.3.1.135
   Palmitoyl-CoA (n-C16:0CoA) + 11-cis-retinol ⇌ 11-Cis-Retinyl-Palmitate + Coenzyme A  (cytosol)
   Genes: WP_000584522.1 or WK3_RS11070 or WP_000086709.1

4. Acyl-CoA:retinol O-acyltransferase (RTNLAT)
   Acyl coenzyme A + All-trans-Retinol ⇌ Retinyl Ester + Coenzyme A + proton  (cytosol)
   Genes: WP_000584522.1 or WK3_RS11070 or WP_000086709.1